AGORA2 Klebsiella pneumoniae ATCC 25955: Geraniol degradation
Organism: Klebsiella pneumoniae ATCC 25955
3 reactions and 12 genes.
Reactions are grouped by the subsystem they have in other AGORA2 strains.

1. geranyl-diphosphate diphosphate-lyase [(3R)-linalool-forming]
   Geranyl diphosphate + H2O <=> (3R)-Linalool + Diphosphate  (cytoplasm)
   Genes: K685_RS0113215 or WP_002898432.1

2. geranial:NAD+ oxidoreductase
   H2O + NAD+ + trans-Citral <=> Geranic acid + 2 H+ + NADH  (cytoplasm)
   Genes: WP_004199947.1 or WP_002920570.1 or WP_002913227.1 or K685_RS0123555 or K685_RS0108120

3. 3-hydroxy-5-methylhex-4-enoyl-CoA:NAD+ oxidoreductase
   3-Hydroxy-5-methylhex-4-enoyl-CoA + NAD+ <=> 5-Methyl-3-oxo-4-hexenoyl-CoA + H+ + NADH  (cytoplasm)
   Genes: K685_RS0100465 or WP_004891326.1 or K685_RS0108870 or WP_032428273.1 or K685_RS0115305